Terpenoid backbone biosynthesis - Leisingera sp. M523
KEGG pathway leim00900
Organism: Leisingera sp. M523 (Prokaryotes > Bacteria > Alphaproteobacteria > Leisingera)
Projected from a reference pathway through KEGG orthologs, so not all of it need apply to this organism.
Class: Metabolism > Metabolism of terpenoids and polyketides

[C5 isoprenoid biosynthesis, non-mevalonate pathway (module M00096, complete in this genome)]
Step 1: D-Glyceraldehyde 3-phosphate + Pyruvate <=> 1-Deoxy-D-xylulose 5-phosphate. Pyruvate + D-Glyceraldehyde 3-phosphate <=> 1-Deoxy-D-xylulose 5-phosphate + CO2 (R05636, EC 2.2.1.7). Catalysed by 1-deoxy-D-xylulose-5-phosphate synthase: dxs (K3557_18405).
Step 2: 1-Deoxy-D-xylulose 5-phosphate => 2-C-Methyl-D-erythritol 4-phosphate. 2-C-Methyl-D-erythritol 4-phosphate + NADP+ <=> 1-Deoxy-D-xylulose 5-phosphate + NADPH + H+ (R05688, EC 1.1.1.267). Catalysed by 1-deoxy-D-xylulose-5-phosphate reductoisomerase: dxr (K3557_09390).
Step 3: 2-C-Methyl-D-erythritol 4-phosphate => 4-(Cytidine 5'-diphospho)-2-C-methyl-D-erythritol. 2-C-Methyl-D-erythritol 4-phosphate + CTP <=> 4-(Cytidine 5'-diphospho)-2-C-methyl-D-erythritol + Diphosphate (R05633, EC 2.7.7.60). Catalysed by 2-C-methyl-D-erythritol 4-phosphate cytidylyltransferase / 2-C-methyl-D-erythritol 2,4-cyclodiphosphate synthase: K3557_09125.
Step 4: 4-(Cytidine 5'-diphospho)-2-C-methyl-D-erythritol => 2-Phospho-4-(cytidine 5'-diphospho)-2-C-methyl-D-erythritol. 4-(Cytidine 5'-diphospho)-2-C-methyl-D-erythritol + ATP <=> 2-Phospho-4-(cytidine 5'-diphospho)-2-C-methyl-D-erythritol + ADP (R05634, EC 2.7.1.148). Catalysed by 4-diphosphocytidyl-2-C-methyl-D-erythritol kinase: K3557_14470.
Step 5: 2-Phospho-4-(cytidine 5'-diphospho)-2-C-methyl-D-erythritol => 2-C-Methyl-D-erythritol 2,4-cyclodiphosphate. 2-Phospho-4-(cytidine 5'-diphospho)-2-C-methyl-D-erythritol <=> 2-C-Methyl-D-erythritol 2,4-cyclodiphosphate + CMP (R05637, EC 4.6.1.12). Catalysed by 2-C-methyl-D-erythritol 4-phosphate cytidylyltransferase / 2-C-methyl-D-erythritol 2,4-cyclodiphosphate synthase: K3557_09125.
Step 6: 2-C-Methyl-D-erythritol 2,4-cyclodiphosphate => 1-Hydroxy-2-methyl-2-butenyl 4-diphosphate. 2-C-Methyl-D-erythritol 2,4-cyclodiphosphate + 2 Reduced ferredoxin <=> 1-Hydroxy-2-methyl-2-butenyl 4-diphosphate + H2O + 2 Oxidized ferredoxin (R08689, EC 1.17.7.1). Catalysed by (E)-4-hydroxy-3-methylbut-2-enyl-diphosphate synthase: ispG (K3557_10810). Alternatively: 1-Hydroxy-2-methyl-2-butenyl 4-diphosphate + H2O + Oxidized flavodoxin <=> 2-C-Methyl-D-erythritol 2,4-cyclodiphosphate + Reduced flavodoxin (R10859, EC 1.17.7.3). Catalysed by (E)-4-hydroxy-3-methylbut-2-enyl-diphosphate synthase: ispG.
Step 7: 1-Hydroxy-2-methyl-2-butenyl 4-diphosphate => Isopentenyl diphosphate. 1-Hydroxy-2-methyl-2-butenyl 4-diphosphate + 2 Reduced ferredoxin + 2 H+ <=> Isopentenyl diphosphate + 2 Oxidized ferredoxin + H2O (R05884, EC 1.17.7.4). Catalysed by 4-hydroxy-3-methylbut-2-en-1-yl diphosphate reductase: ispH (K3557_17065).
Step 8: Isopentenyl diphosphate <=> Dimethylallyl diphosphate (R01123, EC 5.3.3.2). Catalysed by isopentenyl-diphosphate Delta-isomerase: idi (K3557_19925).

[C10-C20 isoprenoid biosynthesis, bacteria (module M00364, complete in this genome)]
Step 1: Dimethylallyl diphosphate + Isopentenyl diphosphate => Geranyl diphosphate. Dimethylallyl diphosphate + Isopentenyl diphosphate <=> Diphosphate + Geranyl diphosphate (R01658, EC 2.5.1.1). Catalysed by farnesyl diphosphate synthase: K3557_18400.
Step 2: Geranyl diphosphate + Isopentenyl diphosphate => trans,trans-Farnesyl diphosphate. Geranyl diphosphate + Isopentenyl diphosphate <=> Diphosphate + trans,trans-Farnesyl diphosphate (R02003, EC 2.5.1.10). Catalysed by farnesyl diphosphate synthase: K3557_18400.
Step 3: trans,trans-Farnesyl diphosphate + Isopentenyl diphosphate => Geranylgeranyl diphosphate. Reaction R02061. No gene is listed for this step.

[Further reactions]
* Acetyl-CoA <=> Acetoacetyl-CoA. 2 Acetyl-CoA <=> CoA + Acetoacetyl-CoA (R00238, EC 2.3.1.16, 2.3.1.9). Catalysed by acetyl-CoA C-acetyltransferase: K3557_10005, K3557_14425, K3557_17915, K3557_19750; acetyl-CoA acyltransferase: K3557_00410.
* 1-Hydroxy-2-methyl-2-butenyl 4-diphosphate => Dimethylallyl diphosphate. Dimethylallyl diphosphate + 2 Oxidized ferredoxin + H2O <=> 1-Hydroxy-2-methyl-2-butenyl 4-diphosphate + 2 Reduced ferredoxin + 2 H+ (R08210, EC 1.17.7.4). Catalysed by 4-hydroxy-3-methylbut-2-en-1-yl diphosphate reductase: ispH.
* trans,trans-Farnesyl diphosphate => di-trans,poly-cis-Undecaprenyl diphosphate. trans,trans-Farnesyl diphosphate + 8 Isopentenyl diphosphate <=> di-trans,poly-cis-Undecaprenyl diphosphate + 8 Diphosphate (R06447, EC 2.5.1.31). Catalysed by undecaprenyl diphosphate synthase: K3557_09400.
* trans,trans-Farnesyl diphosphate => all-trans-Octaprenyl diphosphate. trans,trans-Farnesyl diphosphate + 5 Isopentenyl diphosphate <=> all-trans-Octaprenyl diphosphate + 5 Diphosphate (R09248, EC 2.5.1.90). Catalysed by octaprenyl-diphosphate synthase: K3557_14465.

[Modules complete in this genome]
* C10-C20 isoprenoid biosynthesis, bacteria (M00364)
* C5 isoprenoid biosynthesis, non-mevalonate pathway (M00096)
